Pathway: Nitrogen cycle - Bacillus anthracis Ames
KEGG pathway ban01310
Organism: Bacillus anthracis Ames (Prokaryotes > Bacteria > Bacilli > Bacillus)
Derived from the reference map by orthology, which does not show that the pathway is active here.
Class: Pathway map

This map is essentially the same as map00910 Nitrogen metabolism, but an emphasis here is how chemical compounds are transformed as a biogeochemical cycle and how different microorganisms are involved in specific transformation processes represented by KEGG module M numbers. They include: nitrogen fixation of converting atmospheric nitrogen to ammonia by diazotrophs, such as Rhizobium and Klebsiella, nitrification or oxidation of ammonia to nitrite and nitrate by denitrifying bacteria, such as Nitrosospira, denitrification or reduction of nitrate ultimately to molecular nitrogen by denitrifying bacteria, such as Pseudomonas, dissimilatory nitrate reduction from nitrate to ammonia by many bacteria including Enterobacteria, and annamox or anaerobic ammonium oxidation for conversion of nitrite and ammonium ion directly to molecular nitrogen by certain Planctomycetota. In the nitrogen cycle, eukaryotes are involved only in the energy-consuming assimilatory nitrate reduction. More details of organism groups responsible for each transformation step can be viewed from Taxonomy mapping.

Assimilatory nitrate reduction, nitrate => ammonia (module M00531, partly present)
1. Nitrate => Nitrite. Nitrite + Acceptor + H2O <=> Nitrate + Reduced acceptor (R00798, EC 1.7.99.-). Catalysed by nitrate reductase / nitrite oxidoreductase, alpha subunit: narG (BA_2125); nitrate reductase / nitrite oxidoreductase, beta subunit: narH (BA_2126); nitrate reductase gamma subunit: narI (BA_2128).
2. Nitrite => Ammonia. Ammonia + 2 H2O + 6 Oxidized ferredoxin <=> Nitrite + 6 Reduced ferredoxin + 6 H+ (R00790, EC 1.7.7.1). Catalysed by ferredoxin-nitrite reductase: BA_1443. Alternatively: Ammonia + 3 NAD+ + 2 H2O <=> Nitrite + 3 NADH + 3 H+ (R00787, EC 1.7.1.4). Catalysed by nitrite reductase [NAD(P)H] small subunit: nirD (BA_2145); nitrite reductase [NAD(P)H] large subunit: nirB (BA_2146). Alternatively: Ammonia + 3 NADP+ + 2 H2O <=> Nitrite + 3 NADPH + 3 H+ (R00789, EC 1.7.1.4). Catalysed by nitrite reductase [NAD(P)H] small subunit: nirD; nitrite reductase [NAD(P)H] large subunit: nirB.

Further reactions
- Nitrate => Nitrite. Nitrate + Hydroquinone <=> Nitrite + Quinone + H2O (R09497, EC 1.7.5.1). Catalysed by nitrate reductase / nitrite oxidoreductase, alpha subunit: narG; nitrate reductase / nitrite oxidoreductase, beta subunit: narH; nitrate reductase gamma subunit: narI.
